Zeatin biosynthesis in Cutibacterium acnes HL110PA2
Subsystem of AGORA2 Cutibacterium acnes HL110PA2, a genome-scale metabolic model of Cutibacterium acnes HL110PA2, version 2.01. It holds 3 reactions and 3 genes.

1. 2-Isopentenyl-diphosphate:ATP delta2-isopentenyltransferase
   ATP + Dimethylallyl diphosphate + H+ <=> Isopentenyladenosine-5-triphosphate + Diphosphate  (cytosol)
   Genes: HMPREF9576_RS07580 or WP_002517047.1

2. O-Acetyl-L-serine acetate-lyase (adding N6-substituted adenine)
   O-Acetyl-L-serine + trans-Zeatin <=> Acetate + H+ + Lupinate  (cytosol)
   Genes: WP_002518303.1

3. 2-Isopentenyl-diphosphate:ADP delta2-isopentenyltransferase
   ADP + Dimethylallyl diphosphate + H+ <=> Isopnetenyladenosine-5-diphosphate + Diphosphate  (cytosol)
   Genes: HMPREF9576_RS07580 or WP_002517047.1

Genes: HMPREF9576_RS07580, WP_002517047.1, WP_002518303.1